One subsystem of AGORA2 Sutterella wadsworthensis 2 1 59BFAA, a genome-scale metabolic model of Sutterella wadsworthensis 2 1 59BFAA, version 2.01: 15 reactions and 22 genes.

1. O3-acetyl-L-serine:pyrazole 1-(2-amino-2-carboxyethyl)transferase
   O-Acetyl-L-serine + Pyrazole ⇌ Acetate + beta-Pyrazol-1-ylalanine + proton  (cytosol)
   Genes: WP_005435756.1

2. aspartate kinase, irreversible
   L-aspartate + ATP → 4-Phospho-L-aspartate + ADP  (cytosol)
   Genes: 742823.3.1906.peg

3. aspartate-semialdehyde dehydrogenase, EC 1.2.1.11
   L-Aspartate 4-semialdehyde + Nicotinamide adenine dinucleotide phosphate + hydrogenphosphate ⇌ 4-Phospho-L-aspartate + proton + Nicotinamide adenine dinucleotide phosphate - reduced  (cytosol)
   Genes: 742823.3.1907_2.peg

4. choline dehydrogenase, EC 1.1.1.-, 1.1.1.1
   Choline + Nicotinamide adenine dinucleotide → betaine aldehyde + proton + Nicotinamide adenine dinucleotide - reduced  (cytosol)
   Genes: WP_005436488.1 or WP_005434670.1 or HMPREF9465_RS04930

5. glycine cleavage complex, EC 2.1.2.10
   S-Aminomethyldihydrolipoylprotein + 5,6,7,8-Tetrahydrofolate → Dihydrolipolprotein + 5,10-Methylenetetrahydrofolate + Ammonium  (cytosol)
   Genes: WP_005435635.1 or HMPREF9465_RS07510

6. Glycine Hydroxymethyltransferase, Reversible, EC 2.1.2.1
   L-serine + 5,6,7,8-Tetrahydrofolate ⇌ Glycine + Water + 5,10-Methylenetetrahydrofolate  (cytosol)
   Genes: 742823.3.1635.peg

7. Threonine Aldolase, EC 4.1.2.5
   L-threonine ⇌ Acetaldehyde + Glycine  (cytosol)
   Genes: 742823.3.1406.peg

8. homoserine dehydrogenase (NADH), EC 1.1.1.3
   L-homoserine + Nicotinamide adenine dinucleotide ⇌ L-Aspartate 4-semialdehyde + proton + Nicotinamide adenine dinucleotide - reduced  (cytosol)
   Genes: 742823.3.1905.peg

9. homoserine dehydrogenase (NADPH), EC 1.1.1.3
   L-homoserine + Nicotinamide adenine dinucleotide phosphate ⇌ L-Aspartate 4-semialdehyde + proton + Nicotinamide adenine dinucleotide phosphate - reduced  (cytosol)
   Genes: 742823.3.1905.peg

10. homoserine kinase, EC 2.7.1.39
   ATP + L-homoserine → ADP + proton + O-phosphonato-L-homoserine(2-)  (cytosol)
   Genes: 742823.3.1902_6.peg

11. Threonine Synthase, EC 4.2.3.1
   Water + O-phosphonato-L-homoserine(2-) → hydrogenphosphate + L-threonine  (cytosol)
   Genes: 742823.3.1074.peg or 742823.3.1903.peg or 742823.3.315.peg

12. L-threonine dehydrogenase, EC 1.1.1.103
   Nicotinamide adenine dinucleotide + L-threonine → L-2-amino-3-oxobutanoic acid + proton + Nicotinamide adenine dinucleotide - reduced  (cytosol)
   Genes: 742823.3.341.peg

13. O-carbamoyl-L-serine ammonia-lyase (decarboxylating; pyruvate-forming)
   Water + proton + O-Carbamoyl-L-serine ⇌ Carbon dioxide + 2 Ammonium + Pyruvate  (cytosol)
   Genes: WP_005436165.1

14. Phosphoserine Transaminase, EC 2.6.1.52
   3-phosphonatooxypyruvate(3-) + L-glutamate → 2-Oxoglutarate + O-Phospho-L-serine  (cytosol)
   Genes: 742823.3.2329_2.peg

15. Phosphoserine Phosphatase (L-Serine), EC 3.1.3.3
   Water + O-Phospho-L-serine → hydrogenphosphate + L-serine  (cytosol)
   Genes: 742823.3.1169_4.peg or 742823.3.1724_4.peg or 742823.3.251_4.peg or 742823.3.855_4.peg

Genes: WP_005435756.1, 742823.3.1907_2.peg, 742823.3.1906.peg, WP_005436488.1, WP_005434670.1, HMPREF9465_RS04930, WP_005435635.1, HMPREF9465_RS07510, 742823.3.1635.peg, 742823.3.1905.peg, 742823.3.1902_6.peg, WP_005436165.1, 742823.3.2329_2.peg, 742823.3.1169_4.peg, 742823.3.1724_4.peg, 742823.3.251_4.peg, 742823.3.855_4.peg, 742823.3.1406.peg, 742823.3.341.peg, 742823.3.1074.peg, 742823.3.1903.peg, 742823.3.315.peg

Subsystem: Glycine, serine, alanine, and threonine metabolism